Pathway: Biosynthesis of cofactors - Dehalococcoides sp. UCH007
KEGG pathway duc01240
Organism: Dehalococcoides sp. UCH007 (Prokaryotes > Bacteria > Chloroflexota > Dehalococcoides)
Projected from a reference pathway through KEGG orthologs, so not all of it need apply to this organism.
Class: Pathway map

Cobalamin biosynthesis, cobyrinate a,c-diamide => cobalamin (module M00122, complete in this genome)
(1) Cob(II)yrinate a,c diamide => Adenosyl cobyrinate a,c diamide. 2 ATP + 2 Cob(II)yrinate a,c diamide + [Reduced NADPH---hemoprotein reductase] <=> 2 Triphosphate + 2 Adenosyl cobyrinate a,c diamide + [Oxidized NADPH---hemoprotein reductase] (R12184, EC 2.5.1.17). Catalysed by cob(I)alamin adenosyltransferase: cobA (UCH007_09180), cobA (UCH007_09720).
(2) Adenosyl cobyrinate a,c diamide => Adenosyl cobyrinate hexaamide. Adenosyl cobyrinate a,c diamide + 4 L-Glutamine + 4 ATP + 4 H2O <=> Adenosyl cobyrinate hexaamide + 4 L-Glutamate + 4 Orthophosphate + 4 ADP (R05225, EC 6.3.5.10). Catalysed by adenosylcobyric acid synthase: cobQ (UCH007_07680).
(3) Adenosyl cobyrinate hexaamide => Adenosyl cobinamide. ATP + Adenosyl cobyrinate hexaamide + (R)-1-Aminopropan-2-ol <=> ADP + Orthophosphate + Adenosyl cobinamide (R07302, EC 6.3.1.10). Catalysed by adenosylcobinamide-phosphate synthase: cobD (UCH007_05730), cobD (UCH007_09170).
(4) Adenosyl cobinamide => Adenosyl cobinamide phosphate. Adenosyl cobinamide + ATP <=> Adenosyl cobinamide phosphate + ADP (R05221, EC 2.7.1.156). Catalysed by adenosylcobinamide kinase / adenosylcobinamide-phosphate guanylyltransferase: cobU (UCH007_05780). Alternatively: Adenosyl cobinamide + GTP <=> Adenosyl cobinamide phosphate + GDP (R06558, EC 2.7.1.156). Catalysed by adenosylcobinamide kinase / adenosylcobinamide-phosphate guanylyltransferase: cobU.
* Alternative to steps 3-4: Adenosyl cobyrinate hexaamide => Adenosyl cobinamide phosphate. Adenosyl cobyrinate hexaamide + D-1-Aminopropan-2-ol O-phosphate + ATP <=> Adenosyl cobinamide phosphate + ADP + Orthophosphate (R06529, EC 6.3.1.10). Catalysed by adenosylcobinamide-phosphate synthase: cobD.
(5) Adenosyl cobinamide phosphate => Adenosine-GDP-cobinamide. Adenosyl cobinamide phosphate + GTP <=> Adenosine-GDP-cobinamide + Diphosphate (R05222, EC 2.7.7.62). Catalysed by adenosylcobinamide kinase / adenosylcobinamide-phosphate guanylyltransferase: cobU.
(6) New starting compound: Dimethylbenzimidazole => N1-(5-Phospho-alpha-D-ribosyl)-5,6-dimethylbenzimidazole. Nicotinate D-ribonucleotide + Dimethylbenzimidazole <=> Nicotinate + N1-(5-Phospho-alpha-D-ribosyl)-5,6-dimethylbenzimidazole + H+ (R04148, EC 2.4.2.21). Catalysed by nicotinate-nucleotide--dimethylbenzimidazole phosphoribosyltransferase: cobT (UCH007_05750).
(7) N1-(5-Phospho-alpha-D-ribosyl)-5,6-dimethylbenzimidazole => alpha-Ribazole. N1-(5-Phospho-alpha-D-ribosyl)-5,6-dimethylbenzimidazole + H2O <=> alpha-Ribazole + Orthophosphate (R04594, EC 3.1.3.73). Catalysed by alpha-ribazole phosphatase: cobC (UCH007_05770).
(8) Adenosine-GDP-cobinamide + alpha-Ribazole => Cobamide coenzyme. Cobamide coenzyme + GMP <=> Adenosine-GDP-cobinamide + alpha-Ribazole (R05223, EC 2.7.8.26). Catalysed by adenosylcobinamide-GDP ribazoletransferase: cobS (UCH007_05760).

Pyrimidine ribonucleotide biosynthesis, UMP => UDP/UTP,CDP/CTP (module M00052, complete in this genome)
(1) UMP <=> UDP. ATP + UMP <=> ADP + UDP (R00158, EC 2.7.4.22). Catalysed by uridylate kinase: pyrH (UCH007_03120).
(2) UDP <=> UTP. ATP + UDP <=> ADP + UTP (R00156, EC 2.7.4.6). Catalysed by nucleoside-diphosphate kinase: ndk (UCH007_03280).
(3) UTP => CTP. ATP + UTP + Ammonia <=> ADP + Orthophosphate + CTP (R00571, EC 6.3.4.2). Catalysed by CTP synthase: pyrG (UCH007_11700). Alternatively: ATP + UTP + L-Glutamine + H2O <=> ADP + Orthophosphate + CTP + L-Glutamate (R00573, EC 6.3.4.2). Catalysed by CTP synthase: pyrG.
(4) CTP <=> CDP. ATP + CDP <=> ADP + CTP (R00570, EC 2.7.4.6). Catalysed by nucleoside-diphosphate kinase: ndk.

NAD biosynthesis, aspartate => quinolinate => NAD (module M00115, complete in this genome)
(1) L-Aspartate => Iminoaspartate. L-Aspartate + Oxygen <=> Iminoaspartate + Hydrogen peroxide (R00481, EC 1.4.3.16). Catalysed by L-aspartate oxidase: nadB (UCH007_11440).
(2) Iminoaspartate => Quinolinate. Quinolinate + 2 H2O + Orthophosphate <=> Iminoaspartate + Glycerone phosphate (R04292, EC 2.5.1.72). Catalysed by quinolinate synthase: nadA (UCH007_14610).
(3) Quinolinate => Nicotinate D-ribonucleotide. Nicotinate D-ribonucleotide + Diphosphate + CO2 <=> Quinolinate + 5-Phospho-alpha-D-ribose 1-diphosphate (R03348, EC 2.4.2.19). Catalysed by nicotinate-nucleotide pyrophosphorylase (carboxylating): nadC (UCH007_11430).
(4) Nicotinate D-ribonucleotide => Deamino-NAD+. ATP + Nicotinate D-ribonucleotide <=> Diphosphate + Deamino-NAD+ (R03005, EC 2.7.7.18). Catalysed by nicotinate-nucleotide adenylyltransferase: nadD (UCH007_00030).
(5) Deamino-NAD+ => NAD+. ATP + Deamino-NAD+ + L-Glutamine + H2O <=> AMP + Diphosphate + NAD+ + L-Glutamate (R00257, EC 6.3.5.1). Catalysed by NAD+ synthase (glutamine-hydrolysing): nadE (UCH007_09010).

Coenzyme A biosynthesis, pantothenate => CoA (module M00120, complete in this genome)
(1) Pantothenate => D-4'-Phosphopantothenate. ATP + Pantothenate <=> ADP + D-4'-Phosphopantothenate (R03018, EC 2.7.1.33). Catalysed by type III pantothenate kinase: coaX (UCH007_03600).
(2) D-4'-Phosphopantothenate => (R)-4'-Phosphopantothenoyl-L-cysteine. CTP + D-4'-Phosphopantothenate + L-Cysteine <=> CMP + Diphosphate + (R)-4'-Phosphopantothenoyl-L-cysteine (R04231, EC 6.3.2.5). Catalysed by phosphopantothenoylcysteine decarboxylase / phosphopantothenate---cysteine ligase: coaBC (UCH007_03610).
(3) (R)-4'-Phosphopantothenoyl-L-cysteine => Pantetheine 4'-phosphate. (R)-4'-Phosphopantothenoyl-L-cysteine <=> Pantetheine 4'-phosphate + CO2 (R03269, EC 4.1.1.36). Catalysed by phosphopantothenoylcysteine decarboxylase / phosphopantothenate---cysteine ligase: coaBC.
(4) Pantetheine 4'-phosphate => Dephospho-CoA. ATP + Pantetheine 4'-phosphate <=> Diphosphate + Dephospho-CoA (R03035, EC 2.7.7.3). Catalysed by pantetheine-phosphate adenylyltransferase: coaD (UCH007_02200).
(5) Dephospho-CoA => CoA. ATP + Dephospho-CoA <=> ADP + CoA (R00130, EC 2.7.1.24). Catalysed by dephospho-CoA kinase: coaE (UCH007_10870).

Adenine ribonucleotide biosynthesis, IMP => ADP,ATP (module M00049, complete in this genome)
(1) IMP => N6-(1,2-Dicarboxyethyl)-AMP. GTP + IMP + L-Aspartate <=> GDP + Orthophosphate + N6-(1,2-Dicarboxyethyl)-AMP (R01135, EC 6.3.4.4). Catalysed by adenylosuccinate synthase: purA (UCH007_08150).
(2) N6-(1,2-Dicarboxyethyl)-AMP => AMP. N6-(1,2-Dicarboxyethyl)-AMP <=> Fumarate + AMP (R01083, EC 4.3.2.2). Catalysed by adenylosuccinate lyase: purB (UCH007_07060).
(3) AMP => ADP. ATP + AMP <=> 2 ADP (R00127, EC 2.7.4.3). Catalysed by adenylate kinase: adk (UCH007_04250).
(4) ADP => ATP. ATP + NDP <=> ADP + Nucleoside triphosphate (R00331, EC 2.7.4.6). Catalysed by nucleoside-diphosphate kinase: ndk.

C1-unit interconversion, prokaryotes (module M00140, complete in this genome)
(1) Tetrahydrofolate => 5,10-Methylenetetrahydrofolate. 5,10-Methylenetetrahydrofolate + Glycine + H2O <=> Tetrahydrofolate + L-Serine (R00945, EC 2.1.2.1). Catalysed by glycine hydroxymethyltransferase: glyA (UCH007_03680).
(2) 5,10-Methylenetetrahydrofolate <=> 5,10-Methenyltetrahydrofolate. 5,10-Methylenetetrahydrofolate + NADP+ <=> 5,10-Methenyltetrahydrofolate + NADPH (R01220, EC 1.5.1.5). Catalysed by methylenetetrahydrofolate dehydrogenase (NADP+) / methenyltetrahydrofolate cyclohydrolase: folD (UCH007_05860).
(3) 5,10-Methenyltetrahydrofolate <=> 10-Formyltetrahydrofolate. 5,10-Methenyltetrahydrofolate + H2O <=> 10-Formyltetrahydrofolate + H+ (R01655, EC 3.5.4.9). Catalysed by methylenetetrahydrofolate dehydrogenase (NADP+) / methenyltetrahydrofolate cyclohydrolase: folD.
(4) 10-Formyltetrahydrofolate => Tetrahydrofolate. Tetrahydrofolate + Formate + ATP <=> ADP + Orthophosphate + 10-Formyltetrahydrofolate (R00943, EC 6.3.4.3). Catalysed by formate--tetrahydrofolate ligase: fhs (UCH007_05890).

Riboflavin biosynthesis, plants and bacteria, GTP => riboflavin/FMN/FAD (module M00125, partly present)
(1) GTP => 2,5-Diamino-6-(5-phospho-D-ribosylamino)pyrimidin-4(3H)-one. GTP + 4 H2O <=> Formate + 2,5-Diamino-6-(5-phospho-D-ribosylamino)pyrimidin-4(3H)-one + 2 Orthophosphate (R00425, EC 3.5.4.25). Catalysed by 3,4-dihydroxy 2-butanone 4-phosphate synthase / GTP cyclohydrolase II: ribBA (UCH007_09380).
(2) 2,5-Diamino-6-(5-phospho-D-ribosylamino)pyrimidin-4(3H)-one => 5-Amino-6-(5'-phosphoribosylamino)uracil. 2,5-Diamino-6-(5-phospho-D-ribosylamino)pyrimidin-4(3H)-one + H2O <=> 5-Amino-6-(5'-phosphoribosylamino)uracil + Ammonia (R03459, EC 3.5.4.26). Catalysed by diaminohydroxyphosphoribosylaminopyrimidine deaminase / 5-amino-6-(5-phosphoribosylamino)uracil reductase: ribD (UCH007_09400).
(3) 5-Amino-6-(5'-phosphoribosylamino)uracil => 5-Amino-6-(5'-phospho-D-ribitylamino)uracil. 5-Amino-6-(5'-phospho-D-ribitylamino)uracil + NADP+ <=> 5-Amino-6-(5'-phosphoribosylamino)uracil + NADPH + H+ (R03458, EC 1.1.1.193). Catalysed by diaminohydroxyphosphoribosylaminopyrimidine deaminase / 5-amino-6-(5-phosphoribosylamino)uracil reductase: ribD.
(4) 5-Amino-6-(5'-phospho-D-ribitylamino)uracil => 5-Amino-6-(1-D-ribitylamino)uracil. Reaction R07280. No gene is listed for this step.
(5) New starting compound: D-Ribulose 5-phosphate => L-3,4-Dihydroxybutan-2-one 4-phosphate. D-Ribulose 5-phosphate <=> L-3,4-Dihydroxybutan-2-one 4-phosphate + Formate (R07281, EC 4.1.99.12). Catalysed by 3,4-dihydroxy 2-butanone 4-phosphate synthase / GTP cyclohydrolase II: ribBA.
(6) 5-Amino-6-(1-D-ribitylamino)uracil + L-3,4-Dihydroxybutan-2-one 4-phosphate => 6,7-Dimethyl-8-(D-ribityl)lumazine. 5-Amino-6-(1-D-ribitylamino)uracil + L-3,4-Dihydroxybutan-2-one 4-phosphate <=> 6,7-Dimethyl-8-(D-ribityl)lumazine + 2 H2O + Orthophosphate (R04457, EC 2.5.1.78). Catalysed by 6,7-dimethyl-8-ribityllumazine synthase: ribH (UCH007_09370).
(7) 6,7-Dimethyl-8-(D-ribityl)lumazine => Riboflavin. 2 6,7-Dimethyl-8-(D-ribityl)lumazine <=> Riboflavin + 5-Amino-6-(1-D-ribitylamino)uracil (R00066, EC 2.5.1.9). Catalysed by riboflavin synthase: ribE (UCH007_09390).
(8) Riboflavin => FMN. ATP + Riboflavin <=> ADP + FMN (R00549, EC 2.7.1.26). Catalysed by riboflavin kinase / FMN adenylyltransferase: ribF (UCH007_05260).
(9) FMN => FAD. ATP + FMN <=> Diphosphate + FAD (R00161, EC 2.7.7.2). Catalysed by riboflavin kinase / FMN adenylyltransferase: ribF.

De novo pyrimidine biosynthesis, glutamine (+ PRPP) => UMP (module M00051, partly present)
(1) L-Glutamine => Carbamoyl phosphate. 2 ATP + L-Glutamine + HCO3- + H2O <=> 2 ADP + Orthophosphate + L-Glutamate + Carbamoyl phosphate (R00575, EC 6.3.5.5). Catalysed by carbamoyl-phosphate synthase large subunit: carB (UCH007_09510); carbamoyl-phosphate synthase small subunit: carA (UCH007_09500).
(2) Carbamoyl phosphate => N-Carbamoyl-L-aspartate. Carbamoyl phosphate + L-Aspartate <=> Orthophosphate + N-Carbamoyl-L-aspartate (R01397, EC 2.1.3.2). Catalysed by aspartate carbamoyltransferase catalytic subunit: pyrB (UCH007_09480).
(3) N-Carbamoyl-L-aspartate => (S)-Dihydroorotate. (S)-Dihydroorotate + H2O <=> N-Carbamoyl-L-aspartate (R01993, EC 3.5.2.3). Catalysed by dihydroorotase: pyrC (UCH007_09490).
(4) (S)-Dihydroorotate => Orotate. (S)-Dihydroorotate + NAD+ <=> Orotate + H+ + NADH (R01869, EC 1.3.1.14). Catalysed by dihydroorotate dehydrogenase electron transfer subunit: pyrK (UCH007_09520); dihydroorotate dehydrogenase (NAD+) catalytic subunit: pyrD (UCH007_11340).
(5) Orotate + 5-Phospho-alpha-D-ribose 1-diphosphate => Orotidine 5'-phosphate. Orotidine 5'-phosphate + Diphosphate <=> Orotate + 5-Phospho-alpha-D-ribose 1-diphosphate (R01870, EC 2.4.2.10). Catalysed by orotate phosphoribosyltransferase: pyrE (UCH007_09430).
(6) Orotidine 5'-phosphate => UMP. Orotidine 5'-phosphate <=> UMP + CO2 (R00965, EC 4.1.1.23). Catalysed by orotidine-5'-phosphate decarboxylase: pyrF (UCH007_00120).

Pimeloyl-ACP biosynthesis, BioC-BioH pathway, malonyl-ACP => pimeloyl-ACP (module M00572, partly present)
(1) Malonyl-[acyl-carrier protein] => Malonyl-[acp] methyl ester. Reaction R09543. No gene is listed for this step.
(2) Malonyl-[acp] methyl ester => 3-Ketoglutaryl-[acp] methyl ester. Malonyl-[acp] methyl ester + Malonyl-[acyl-carrier protein] <=> 3-Ketoglutaryl-[acp] methyl ester + CO2 + Acyl-carrier protein (R10115, EC 2.3.1.179). Catalysed by 3-oxoacyl-[acyl-carrier-protein] synthase II: fabF (UCH007_08020).
(3) 3-Ketoglutaryl-[acp] methyl ester => 3-Hydroxyglutaryl-[acp] methyl ester. 3-Ketoglutaryl-[acp] methyl ester + NADPH + H+ <=> 3-Hydroxyglutaryl-[acp] methyl ester + NADP+ (R10116, EC 1.1.1.100). Catalysed by 3-oxoacyl-[acyl-carrier protein] reductase: fabG (UCH007_10430).
(4) 3-Hydroxyglutaryl-[acp] methyl ester => Enoylglutaryl-[acp] methyl ester. Reaction R10117. No gene is listed for this step.
(5) Enoylglutaryl-[acp] methyl ester => Glutaryl-[acp] methyl ester. Enoylglutaryl-[acp] methyl ester + NADPH + H+ <=> Glutaryl-[acp] methyl ester + NADP+ (R10118, EC 1.3.1.10). Catalysed by enoyl-[acyl-carrier protein] reductase I: UCH007_10380.
(6) Glutaryl-[acp] methyl ester => 3-Ketopimeloyl-[acp] methyl ester. Glutaryl-[acp] methyl ester + Malonyl-[acyl-carrier protein] <=> 3-Ketopimeloyl-[acp] methyl ester + CO2 + Acyl-carrier protein (R10119, EC 2.3.1.179). Catalysed by 3-oxoacyl-[acyl-carrier-protein] synthase II: fabF.
(7) 3-Ketopimeloyl-[acp] methyl ester => 3-Hydroxypimeloyl-[acp] methyl ester. 3-Ketopimeloyl-[acp] methyl ester + NADPH + H+ <=> 3-Hydroxypimeloyl-[acp] methyl ester + NADP+ (R10120, EC 1.1.1.100). Catalysed by 3-oxoacyl-[acyl-carrier protein] reductase: fabG.
(8) 3-Hydroxypimeloyl-[acp] methyl ester => Enoylpimeloyl-[acp] methyl ester. Reaction R10121. No gene is listed for this step.
(9) Enoylpimeloyl-[acp] methyl ester => Pimeloyl-[acyl-carrier protein] methyl ester. Enoylpimeloyl-[acp] methyl ester + NADPH + H+ <=> Pimeloyl-[acyl-carrier protein] methyl ester + NADP+ (R10122, EC 1.3.1.10). Catalysed by enoyl-[acyl-carrier protein] reductase I: UCH007_10380.
(10) Pimeloyl-[acyl-carrier protein] methyl ester => Pimeloyl-[acyl-carrier protein]. Reaction R09725. No gene is listed for this step.

Pantothenate biosynthesis, valine/L-aspartate => pantothenate (module M00119, partly present)
(1) L-Valine <=> 3-Methyl-2-oxobutanoic acid. L-Valine + 2-Oxoglutarate <=> 3-Methyl-2-oxobutanoic acid + L-Glutamate (R01214, EC 2.6.1.42). Catalysed by branched-chain amino acid aminotransferase: ilvE (UCH007_00090).
(2) 3-Methyl-2-oxobutanoic acid => 2-Dehydropantoate. 5,10-Methylenetetrahydrofolate + 3-Methyl-2-oxobutanoic acid + H2O <=> Tetrahydrofolate + 2-Dehydropantoate (R01226, EC 2.1.2.11). Catalysed by 3-methyl-2-oxobutanoate hydroxymethyltransferase: panB (UCH007_06740).
(3) 2-Dehydropantoate => (R)-Pantoate. Reaction R02472. No gene is listed for this step.
(4) New starting compound: L-Aspartate => beta-Alanine. L-Aspartate <=> beta-Alanine + CO2 (R00489, EC 4.1.1.11). Catalysed by aspartate 1-decarboxylase: panD (UCH007_06730).
(5) (R)-Pantoate + beta-Alanine => Pantothenate. ATP + (R)-Pantoate + beta-Alanine <=> AMP + Diphosphate + Pantothenate (R02473, EC 6.3.2.1). Catalysed by pantoate--beta-alanine ligase: panC (UCH007_06750).

Thiamine biosynthesis, archaea, AIR (+ NAD+) => TMP/TPP (module M00896, partly present)
(1) Glycine + NAD+ => ADP-5-ethyl-4-methylthiazole-2-carboxylate. Reaction R12026. No gene is listed for this step.
(2) ADP-5-ethyl-4-methylthiazole-2-carboxylate => 2-(2-Carboxy-4-methylthiazol-5-yl)ethyl phosphate. Reaction R10711. No gene is listed for this step.
(3) New starting compound: Aminoimidazole ribotide => 4-Amino-2-methyl-5-(phosphooxymethyl)pyrimidine. Aminoimidazole ribotide + S-Adenosyl-L-methionine <=> 4-Amino-2-methyl-5-(phosphooxymethyl)pyrimidine + 5'-Deoxyadenosine + L-Methionine + Formate + CO (R03472, EC 4.1.99.17). Catalysed by phosphomethylpyrimidine synthase: thiC (UCH007_06480).
(4) 4-Amino-2-methyl-5-(phosphooxymethyl)pyrimidine => 4-Amino-5-hydroxymethyl-2-methylpyrimidine diphosphate. Reaction R04509. No gene is listed for this step.
(5) 4-Amino-5-hydroxymethyl-2-methylpyrimidine diphosphate + 2-(2-Carboxy-4-methylthiazol-5-yl)ethyl phosphate => Thiamin monophosphate. 4-Amino-5-hydroxymethyl-2-methylpyrimidine diphosphate + 2-(2-Carboxy-4-methylthiazol-5-yl)ethyl phosphate <=> Thiamin monophosphate + Diphosphate + CO2 (R10712, EC 2.5.1.3). Catalysed by thiamine-phosphate pyrophosphorylase: thiE (UCH007_06550).
(6) Thiamin monophosphate => Thiamin diphosphate. ATP + Thiamin monophosphate <=> ADP + Thiamin diphosphate (R00617, EC 2.7.4.16). Catalysed by thiamine-monophosphate kinase: thiL (UCH007_03310).

Further reactions
* Cobyrinate => Cob(II)yrinate a,c diamide. Cobyrinate + 2 L-Glutamine + 2 ATP + 2 H2O <=> Cob(II)yrinate a,c diamide + 2 L-Glutamate + 2 ADP + 2 Orthophosphate (R05815, EC 6.3.5.11). Catalysed by cobyrinic acid a,c-diamide synthase: cobB (UCH007_01130).
* Hydrogenobyrinate => Hydrogenobyrinate a,c diamide. Hydrogenobyrinate + 2 L-Glutamine + 2 ATP + 2 H2O <=> Hydrogenobyrinate a,c diamide + 2 Orthophosphate + 2 L-Glutamate + 2 ADP (R05224, EC 6.3.5.9). Catalysed by cobyrinic acid a,c-diamide synthase: cobB.
* L-Glutamate => L-Glutamyl-tRNA(Glu). tRNA(Glu) + L-Glutamate + ATP <=> L-Glutamyl-tRNA(Glu) + Diphosphate + AMP (R05578, EC 6.1.1.17). Catalysed by glutamyl-tRNA synthetase: gltX (UCH007_11270).
* 1,4-Dihydroxy-2-naphthoate + all-trans-Polyprenyl diphosphate => Demethylmenaquinol. all-trans-Polyprenyl diphosphate + 1,4-Dihydroxy-2-naphthoate <=> Demethylmenaquinol + Diphosphate + CO2 (R10757, EC 2.5.1.74). Catalysed by 1,4-dihydroxy-2-naphthoate polyprenyltransferase: menA (UCH007_03350).
* Demethylmenaquinol => Menaquinol. Demethylmenaquinol + S-Adenosyl-L-methionine <=> Menaquinol + S-Adenosyl-L-homocysteine (R09736, EC 2.1.1.163). Catalysed by demethylmenaquinone methyltransferase / 2-methoxy-6-polyprenyl-1,4-benzoquinol methylase: ubiE (UCH007_03320), ubiE (UCH007_03330).
* 2-Methoxy-6-all-trans-polyprenyl-1,4-benzoquinol => 5-Methoxy-2-methyl-3-(all-trans-polyprenyl)benzene-1,4-diol. S-Adenosyl-L-methionine + 2-Methoxy-6-all-trans-polyprenyl-1,4-benzoquinol <=> S-Adenosyl-L-homocysteine + 5-Methoxy-2-methyl-3-(all-trans-polyprenyl)benzene-1,4-diol (R09737, EC 2.1.1.201). Catalysed by demethylmenaquinone methyltransferase / 2-methoxy-6-polyprenyl-1,4-benzoquinol methylase: ubiE.
* L-Formylkynurenine => L-Kynurenine. L-Formylkynurenine + H2O <=> Formate + L-Kynurenine (R01959, EC 3.5.1.9). Catalysed by arylformamidase: UCH007_05620.
* D-Mannose 1-phosphate => GDP-mannose. GTP + D-Mannose 1-phosphate <=> Diphosphate + GDP-mannose (R00885, EC 2.7.7.13). Catalysed by mannose-1-phosphate guanylyltransferase: UCH007_09570.
* 6-(Hydroxymethyl)-7,8-dihydropterin => Dihydropteroate. 6-(Hydroxymethyl)-7,8-dihydropterin + 4-Aminobenzoate <=> Dihydropteroate + H2O (R03066, EC 2.5.1.15). Catalysed by dihydropteroate synthase: folP (UCH007_14720).
* 6-Hydroxymethyl-7,8-dihydropterin diphosphate => Dihydropteroate. 6-Hydroxymethyl-7,8-dihydropterin diphosphate + 4-Aminobenzoate <=> Diphosphate + Dihydropteroate (R03067, EC 2.5.1.15). Catalysed by dihydropteroate synthase: folP.
* Dihydropteroate => Dihydrofolate. ATP + Dihydropteroate + L-Glutamate <=> ADP + Orthophosphate + Dihydrofolate (R02237, EC 6.3.2.12, 6.3.2.17). Catalysed by dihydrofolate synthase / folylpolyglutamate synthase: folC (UCH007_00150).
* D-Ribose 5-phosphate + D-Glyceraldehyde 3-phosphate + L-Glutamine => Pyridoxal phosphate. D-Ribose 5-phosphate + D-Glyceraldehyde 3-phosphate + L-Glutamine <=> Pyridoxal phosphate + L-Glutamate + 3 H2O + Orthophosphate (R10089, EC 4.3.3.6). Catalysed by pyridoxal 5'-phosphate synthase pdxS subunit: pdxS (UCH007_03170); pyridoxal 5'-phosphate synthase pdxT subunit: pdxT (UCH007_05220).
* GTP => 7,8-Dihydroneopterin 3'-triphosphate. GTP + H2O <=> 7,8-Dihydroneopterin 3'-triphosphate + Formate (R00424, EC 3.5.4.16). Catalysed by GTP cyclohydrolase IA: folE (UCH007_09530).
* 7,8-Dihydroneopterin 3'-triphosphate => 6-Pyruvoyltetrahydropterin. 7,8-Dihydroneopterin 3'-triphosphate <=> 6-Pyruvoyltetrahydropterin + Triphosphate (R04286, EC 4.2.3.12). Catalysed by 6-pyruvoyltetrahydropterin/6-carboxytetrahydropterin synthase: queD (UCH007_14740).
* 4-Methyl-5-(2-phosphooxyethyl)thiazole + 4-Amino-5-hydroxymethyl-2-methylpyrimidine diphosphate => Thiamin monophosphate. 4-Amino-5-hydroxymethyl-2-methylpyrimidine diphosphate + 4-Methyl-5-(2-phosphooxyethyl)thiazole <=> Diphosphate + Thiamin monophosphate (R03223, EC 2.5.1.3). Catalysed by thiamine-phosphate pyrophosphorylase: thiE.
* NAD+ => NADP+. ATP + NAD+ <=> ADP + NADP+ (R00104, EC 2.7.1.23). Catalysed by NAD+ kinase: ppnK (UCH007_03900).
* Tetrahydrofolate <=> THF-L-glutamate. ATP + Tetrahydrofolate + L-Glutamate <=> ADP + Orthophosphate + THF-L-glutamate (R00942, EC 6.3.2.17). Catalysed by dihydrofolate synthase / folylpolyglutamate synthase: folC.
* L-Methionine => S-Adenosyl-L-methionine. Orthophosphate + Diphosphate + S-Adenosyl-L-methionine <=> ATP + L-Methionine + H2O (R00177, EC 2.5.1.6). Catalysed by S-adenosylmethionine synthetase: metK (UCH007_04400).
* Nicotinate => Nicotinate D-ribonucleotide. Nicotinate D-ribonucleotide + Diphosphate + ADP + Orthophosphate <=> Nicotinate + 5-Phospho-alpha-D-ribose 1-diphosphate + ATP + H2O + H+ (R01724, EC 6.3.4.21). Catalysed by nicotinate phosphoribosyltransferase: UCH007_11790.
* Cob(I)alamin => Cobamide coenzyme. ATP + Cob(I)alamin <=> Triphosphate + Cobamide coenzyme (R01492, EC 2.5.1.17). Catalysed by cob(I)alamin adenosyltransferase: cobA.
* THF-polyglutamate <=> THF-polyglutamate. ATP + THF-polyglutamate(n) + L-Glutamate <=> ADP + Orthophosphate + THF-polyglutamate(n+1) (R04241, EC 6.3.2.17). Catalysed by dihydrofolate synthase / folylpolyglutamate synthase: folC.

Other genes on the map
* folK (UCH007_14730): 2-amino-4-hydroxy-6-hydroxymethyldihydropteridine pyrophosphokinase [K00950; EC 2.7.6.3]

Modules complete in this genome
* Adenine ribonucleotide biosynthesis, IMP => ADP,ATP (M00049)
* Pyrimidine ribonucleotide biosynthesis, UMP => UDP/UTP,CDP/CTP (M00052)
* C1-unit interconversion, prokaryotes (M00140)
* NAD biosynthesis, aspartate => quinolinate => NAD (M00115)
* Coenzyme A biosynthesis, pantothenate => CoA (M00120)
* Cobalamin biosynthesis, cobyrinate a,c-diamide => cobalamin (M00122)
* Pyridoxal phosphate biosynthesis, R5P + glyceraldehyde-3P + glutamine => pyridoxal-P (M00916)
